A KEGG organism pathway
Organism: Helicobacter pylori oki102 (Prokaryotes > Bacteria > Campylobacterota > Helicobacter)
Derived from the reference map by orthology, which does not show that the pathway is active here.

## Genes
  HPOKI102_03985: membrane protein [K12340]
  HPOKI102_07525: lipase [K12340]
  HPOKI102_07905: preprotein translocase subunit SecD [K03072]
  secF (HPOKI102_07910): preprotein translocase subunit SecF [K03074]
  HPOKI102_06350: preprotein translocase subunit SecE [K03073]
  HPOKI102_06660: preprotein translocase subunit SecG [K03075]
  HPOKI102_06885: preprotein translocase subunit SecY [K03076]
  HPOKI102_07900: preprotein translocase subunit YajC [K03210]
  HPOKI102_07315: insertase [K03217]
  secA (HPOKI102_03115): preprotein translocase subunit SecA [K03070; EC 7.4.2.8]
  HPOKI102_03225: cell division protein FtsY [K03110]
  HPOKI102_06075: signal recognition particle [K03106; EC 3.6.5.4]
  HPOKI102_01905: preprotein translocase subunit TatA [K03116]
  HPOKI102_02240: translocase [K03117]
  HPOKI102_02235: preprotein translocase subunit TatC [K03118]
  HPOKI102_04615: toxin [K11028]
  HPOKI102_04400: hypothetical protein [K03196; EC 7.4.2.8]

This pathway is Bacterial secretion system - Helicobacter pylori oki102.
KEGG pathway hpyb03070
Class: Environmental Information Processing > Membrane transport

Gram-negative bacteria secrete a wide range of proteins whose functions include biogenesis of organelles, such as pilli and flagella, nutrient acquisition, virulence, and efflux of drugs and other toxins. Six distinct secretion systems have been shown to mediate protein export through the inner and outer membranes of Gram-negative bacteria. These pathways are highly conserved throughout the Gram-negative bacterial species. In Gram-positive bacteria, secreted proteins are commonly translocated across the single membrane by the Sec pathway or the two-arginine (Tat) pathway.
